"Porphyrin and chlorophyll metabolism" in an organism or community that the file does not name
Subsystem of iCbes, Genome-scale metabolic model of Cladicellulosiruptor bescii (zhanglab/GEM-iCbes), a genome-scale metabolic model of an organism or community that the file does not name. It holds 11 reactions and 8 genes.

- 2 5-Aminolevulinate ⇌ 2 H2O + H+ + Porphobilinogen in the cytosol. 5-aminolevulinate hydro-lyase (adding 5-aminolevulinate and cyclizing (EC 4.2.1.24), encoded by Athe_1200.
- H2O + 4 Porphobilinogen ⇌ 4 Ammonia + 4 H+ + Hydroxymethylbilane in the cytosol. porphobilinogen:(4-[2-carboxyethyl]-3-[carboxymethyl]pyrrol-2-yl)methyltransferase (hydrolysing) (EC 2.5.1.61), encoded by Athe_1198.
- Hydroxymethylbilane ⇌ H2O + Uroporphyrinogen III in the cytosol. Hydroxymethylbilane hydro-lyase(cyclizing) (EC 4.2.1.75), encoded by Athe_1199.
- 2 S-Adenosyl-L-methionine + Uroporphyrinogen III ⇌ 2 S-Adenosyl-L-homocysteine + H+ + Precorrin 2 in the cytosol. S-adenosyl-L-methionine:uroporphyrin-III C-methyltransferase (EC 2.1.1.107), encoded by Athe_1199.
- NAD+ + Precorrin 2 ⇌ NADH + 2 H+ + Sirohydrochlorin in the cytosol. S-Adenosyl-L-methionine:uroporphyrin-III C-methyltransferase (EC 1.3.1.76), encoded by Athe_1196.
- 2 H+ + Siroheme ⇌ Sirohydrochlorin + Fe2+ in the cytosol. S-Adenosyl-L-methionine:uroporphyrin-III C-methyltransferase (EC 4.99.1.4), encoded by Athe_1196.
- 4 H+ + Uroporphyrinogen III → 4 CO2 + Coproporphyrinogen III in the cytosol. Uroporphyrinogen-III carboxy-lyase (EC 4.1.1.37), encoded by Athe_0848.
- 2 S-Adenosyl-L-methionine + Coproporphyrinogen III → 2 CO2 + 2 L-Methionine + Protoporphyrinogen IX + 2 5'-Deoxyadenosine in the cytosol. coproporphyrinogen-III:S-adenosyl-L-methionine oxidoreductase(decarboxylating) (EC 1.3.98.3), encoded by Athe_1554.
- 5-Aminolevulinate ⇌ (S)-4-Amino-5-oxopentanoate in the cytosol. (S)-4-Amino-5-oxopentanoate 4,5-aminomutase (EC 5.4.3.8), encoded by Athe_1201.
- NADPH + H+ + L-Glutamyl-tRNA(Glu) → NADP+ + tRNA(Glu) + (S)-4-Amino-5-oxopentanoate in the cytosol. L-glutamate-semialdehyde: NADP+ oxidoreductase(L-glutamyl-tRNA(Glu)-forming) (EC 1.2.1.70), encoded by Athe_1195.
- 4 H+ + Uroporphyrinogen I → 4 CO2 + Coproporphyrinogen I in the cytosol. Uroporphyrinogen I carboxy-lyase (EC 4.1.1.37), encoded by Athe_0848.